Transport, extracellular in an organism or community that the file does not name
Subsystem of NP_bin_6_pep (JianfengLiu1/Biohydrogen_GEMs_iMeta), a genome-scale metabolic model of an organism or community that the file does not name. It holds 17 reactions and 10 genes.
The model file names no subsystems; reactions are grouped by the subsystem or pathway that their identifiers have in BiGG, VMH, KEGG or MetaCyc, so a group may be only a fragment of its pathway.

- Acetaldehyde [extracellular space] <=> Acetaldehyde [cytosol]. Acetaldehyde reversible transport, spontaneous (no gene).
- N-Acetylneuraminate [extracellular space] + H+ [extracellular space] => N-Acetylneuraminate [cytosol] + H+ [cytosol]. N-acetylneuraminate proton symport, encoded by NP_bin_6_GM000733.
- Benzoate [extracellular space] <=> Benzoate [cytosol]. Benzoate transport (diffusion), spontaneous (no gene).
- CO2 [extracellular space] <=> CO2 [cytosol]. CO2 transporter via diffusion, spontaneous (no gene).
- Fe2+ [extracellular space] => Fe2+ [cytosol]. Iron  II  transport, encoded by NP_bin_6_GM000313 or NP_bin_6_GM000355 or NP_bin_6_GM000567 or NP_bin_6_GM000831 or NP_bin_6_GM001388.
- Guanine [extracellular space] <=> Guanine [cytosol]. Guanine transport, encoded by NP_bin_6_GM000471.
- H2O [extracellular space] <=> H2O [cytosol]. H2O transport via diffusion, spontaneous (no gene).
- H+ [extracellular space] + Maltose [extracellular space] => H+ [cytosol] + Maltose [cytosol]. Maltose transport in via proton symport, encoded by NP_bin_6_GM000733.
- Ammonium [extracellular space] <=> Ammonium [cytosol]. Ammonia reversible transport, encoded by NP_bin_6_GM000071.
- H+ [extracellular space] + L-Proline [extracellular space] => H+ [cytosol] + L-Proline [cytosol]. L proline reversible transport via proton symport, encoded by NP_bin_6_GM000529 or NP_bin_6_GM001415.
- Sodium [extracellular space] + L-Proline [extracellular space] => Sodium [cytosol] + L-Proline [cytosol]. Na+/Proline-L symporter, encoded by NP_bin_6_GM001415.
- Ornithine [cytosol] + Putrescine [extracellular space] <=> Ornithine [extracellular space] + Putrescine [cytosol]. Putrescine/ornithine antiporter, no gene assigned.
- H+ [extracellular space] + Spermidine [cytosol] => H+ [cytosol] + Spermidine [extracellular space]. Spermidine transport in via proton antiport, no gene assigned.
- H+ [extracellular space] + Thiamin [extracellular space] => H+ [cytosol] + Thiamin [cytosol]. Thiamine transport in via proton symport, no gene assigned.
- Thymine [extracellular space] <=> Thymine [cytosol]. Thymine reversible transport via facilated diffusion, encoded by NP_bin_6_GM000471.
- Uracil [extracellular space] <=> Uracil [cytosol]. Uracil transport via facilated diffusion, encoded by NP_bin_6_GM000471.
Boundary reactions, extracellular space, both ways: Glycolaldehyde.

Genes: NP_bin_6_GM000733, NP_bin_6_GM000313, NP_bin_6_GM000355, NP_bin_6_GM000567, NP_bin_6_GM000831, NP_bin_6_GM001388, NP_bin_6_GM000471, NP_bin_6_GM000071, NP_bin_6_GM000529, NP_bin_6_GM001415